# Cardiolipin Biosynthesis CL(i-12:0/i-12:0/15:0/a-21:0) (SMP0553835)

Organism: Bos taurus
Category: Metabolite Pathway / Metabolic
Propagated by homology from SMP0375876

## Summary
Cardiolipin (CL) is an important component of the inner mitochondrial membrane where it constitutes about 20% of the total lipid composition. It is essential for the optimal function of numerous enzymes that are involved in mitochondrial energy metabolism (Wikipedia). Cardiolipin biosynthesis occurs mainly in the mitochondria, but there also exists an alternative synthesis route for CDP-diacylglycerol that takes place in the endoplasmic reticulum. This second route may supplement this pathway. All membrane-localized enzymes are coloured dark green in the image. First, dihydroxyacetone phosphate (or glycerone phosphate) from glycolysis is used by the cytosolic enzyme glycerol-3-phosphate dehydrogenase [NAD(+)] to synthesize sn-glycerol 3-phosphate. Second, the mitochondrial outer membrane enzyme glycerol-3-phosphate acyltransferase esterifies an acyl-group to the sn-1 position of sn-glycerol 3-phosphate to form 1-acyl-sn-glycerol 3-phosphate (lysophosphatidic acid or LPA). Third, the enzyme 1-acyl-sn-glycerol-3-phosphate acyltransferase converts LPA into phosphatidic acid (PA or 1,2-diacyl-sn-glycerol 3-phosphate) by esterifying an acyl-group to the sn-2 position of the glycerol backbone. PA is then transferred to the inner mitochondrial membrane to continue cardiolipin synthesis. Fourth, magnesium-dependent phosphatidate cytidylyltransferase catalyzes the conversion of PA into CDP-diacylglycerol. Fifth, CDP-diacylglycerol--glycerol-3-phosphate 3-phosphatidyltransferase synthesizes phosphatidylglycerophosphate (PGP). Sixth, phosphatidylglycerophosphatase and protein-tyrosine phosphatase dephosphorylates PGP to form phosphatidylglycerol (PG). Last, cardiolipin synthase catalyzes the synthesis of cardiolipin by transferring a phosphatidyl group from a second CDP-diacylglycerol to PG. It requires a divalent metal cation cofactor.

## Reactions among these elements
1. Dihydroxyacetone phosphate + NADH => Glycerol 3-phosphate + NAD; catalysed by Glycerol-3-phosphate dehydrogenase [NAD(+)], cytoplasmic (GPD1)
2. Isododecanoyl-CoA + Glycerol 3-phosphate => Coenzyme A + LysoPA(i-12:0/0:0); catalysed by Glycerol-3-phosphate acyltransferase
3. LysoPA(i-12:0/0:0) + Isododecanoyl-CoA => PA(i-12:0/i-12:0) + Coenzyme A; catalysed by 1-Acyl-sn-glycerol-3-phosphate acyltransferase epsilon
4. Cytidine triphosphate + PA(i-12:0/i-12:0) => Pyrophosphate + CDP-DG(i-12:0/i-12:0); catalysed by Phosphatidate cytidylyltransferase 2
5. CDP-DG(i-12:0/i-12:0) + Glycerol 3-phosphate => PGP(i-12:0/i-12:0) + Cytidine monophosphate; catalysed by CDP-diacylglycerol--glycerol-3-phosphate 3-phosphatidyltransferase, mitochondrial

## Proteins
Glycerol-3-phosphate dehydrogenase [NAD(+)], cytoplasmic (GPD1, Q5EA88); Glycerol-3-phosphate dehydrogenase [NAD(+)], cytoplasmic (GPD1, Q2HJE6); Phosphatidate cytidylyltransferase 2 (CDS2, A0JNC1); CDP-diacylglycerol--glycerol-3-phosphate 3-phosphatidyltransferase, mitochondrial (PGS1, Q2KJ28); Glycerol-3-phosphate acyltransferase; 1-Acyl-sn-glycerol-3-phosphate acyltransferase epsilon; Phosphatidylglycerophosphatase and protein-tyrosine phosphatase 1; Cardiolipin synthase

## Genes in the diagram
GPAM, AGPAT4, PTPMT1, CRLS1

## Metabolites
CDP-DG(i-12:0/i-12:0); Coenzyme A; Cytidine monophosphate; Cytidine triphosphate; Dihydroxyacetone phosphate; Glycerol 3-phosphate; Hydrogen Ion; Isododecanoyl-CoA; LysoPA(i-12:0/0:0); NAD; NADH; PA(i-12:0/i-12:0); PG(16:0/16:0); PGP(i-12:0/i-12:0); Phosphate; Pyrophosphate; Water

## References
PMID 16305752, PMID 16276094, PMID 19393038